Vitamin B6 metabolism in an organism or community that the file does not name
Subsystem of Skeletal Muscle ['T1(81439)'] (ACabbia/tissueModels-distance), a genome-scale metabolic model of an organism or community that the file does not name. It holds 4 reactions and 1 gene.
The model file names no subsystems; reactions are grouped by the subsystem or pathway that their identifiers have in BiGG, VMH, KEGG or MetaCyc, so a group may be only a fragment of its pathway.

reaction | equation | compartment | EC | gene rule | PMID
pyridoxine 5-phosphate oxidase | dioxygen + pyridoxine 5'-phosphate(2-) => hydrogen peroxide + pyridoxal 5'-phosphate(2-) | cytoplasm | - | HGNC:30260 | -
pyridoxamine 5-phosphate oxidase | H2O + dioxygen + pyridoxamine 5'-phosphate(1-) => hydrogen peroxide + ammonium + pyridoxal 5'-phosphate(2-) | cytoplasm | - | HGNC:30260 | -
Pyridoxamine:oxygen oxidoreductase (deaminating) Vitamin B6 metabolism EC:1.4.3.5 | H2O + dioxygen + pyridoxaminium(1+) => hydrogen peroxide + ammonium + pyridoxal | cytoplasm | - | HGNC:30260 | -
Pyridoxine:oxygen oxidoreductase (deaminating) Vitamin B6 metabolism EC:1.1.3.12 | dioxygen + pyridoxine => hydrogen peroxide + pyridoxal | cytoplasm | - | HGNC:30260 | -